model_updatedBiggDatabase (BioSystemsUM/bit-analysis): Reactions with no subsystem (part 1 of 8)
Organism: an organism or community that the file does not name
1088 reactions and 515 genes.

1. 23dhmp m→3mop m+h2o m (DHAD2m__cytop), EC 4.2.1.9
   23dhmp m (R)-2,3-Dihydroxy-3-methylpentanoate => h2o m H2O H2O + 3mop m (S)-3-Methyl-2-oxopentanoate  (mitochondria)
   Genes: NP_214703

2. akg m+ile L m⇌3mop m+glu L m (ILETAm__cytop), EC 2.6.1.42
   ile L m L-Isoleucine + akg m 2-Oxoglutarate <=> glu L m L-Glutamate + 3mop m (S)-3-Methyl-2-oxopentanoate  (mitochondria)
   Genes: NP_216726

3. akg m+leu L m⇌4mop m+glu L m (LEUTAm__cytop), EC 2.6.1.6, 2.6.1.42, 2.6.1.67
   leu L m L-Leucine + akg m 2-Oxoglutarate <=> 4mop m 4-Methyl-2-oxopentanoate + glu L m L-Glutamate  (mitochondria)
   Genes: NP_216726

4. acorn m+glu L m→acglu m+orn m (ORNTACim__cytop), EC 2.3.1.35
   glu L m L-Glutamate + acorn m N2-Acetyl-L-ornithine => orn m Ornithine + acglu m N-Acetyl-L-glutamate  (mitochondria)
   Genes: NP_216169

5. accoa m+glu L m→acglu m+coa m+h m (ACGSm__cytop), EC 2.3.1.1
   glu L m L-Glutamate + accoa m Acetyl-CoA => coa m Coenzyme A + acglu m N-Acetyl-L-glutamate + h m H+  (mitochondria)
   Genes: NP_216169

6. 2.0accoa m⇌aacoa m+coa m (ACACT1m__cytop), EC 2.3.1.9
   2 accoa m Acetyl-CoA <=> coa m Coenzyme A + aacoa m Acetoacetyl-CoA  (mitochondria)
   Genes: NP_218073 or NP_218063 or NP_215374 or NP_215839 or NP_214757 or NP_215590

7. ac m+atp m+coa m→accoa m+amp m+ppi m (ACSm__cytop), EC 6.2.1.1
   coa m Coenzyme A + ac m Acetate + atp m ATP C10H12N5O13P3 => amp m AMP C10H12N5O7P + ppi m Diphosphate + accoa m Acetyl-CoA  (mitochondria)
   Genes: NP_218184

8. accoa m+akg m+h2o m→coa m+h m+hcit m (HCITSm__cytop)
   h2o m H2O H2O + accoa m Acetyl-CoA + akg m 2-Oxoglutarate => coa m Coenzyme A + h m H+ + hcit m 2 Hydroxybutane 1 2 4 tricarboxylate C7H7O7  (mitochondria)

9. coa m+sdhlam m→dhlam m+succoa m (AKGDbm__cytop), EC 2.3.1.61
   coa m Coenzyme A + sdhlam_m_S Succinyldihydrolipoamide C12H20NO4S2 => succoa m Succinyl-CoA + dhlam m Dihydrolipoamide C8H17NOS2  (mitochondria)

10. dhlam m+nad m⇌h m+lpam m+nadh m (GCC2cm_copy1__cytop), EC 1.8.1.4
   nad m Nicotinamide adenine dinucleotide + dhlam m Dihydrolipoamide C8H17NOS2 <=> h m H+ + lpam m Lipoamide C8H15NOS2 + nadh m Nicotinamide adenine dinucleotide - reduced  (mitochondria)

11. co2 m+h2o m⇌h m+hco3 m (HCO3Em__cytop), EC 4.2.1.1
   h2o m H2O H2O + co2 m CO2 CO2 <=> h m H+ + hco3 m Bicarbonate  (mitochondria)

12. 4hpro LT m+nadp m⇌1p3h5c m+2.0h m+nadph m (HPROym__cytop), EC 1.5.1.2, 1.5.1.12
   4hpro LT m Trans 4 Hydroxy L proline C5H9NO3 + nadp m Nicotinamide adenine dinucleotide phosphate <=> nadph m Nicotinamide adenine dinucleotide phosphate - reduced + 2 h m H+ + 1p3h5c m L 1 Pyrroline 3 hydroxy 5 carboxylate C5H6NO3  (mitochondria)
   Genes: NP_215267 or YP_177953 or NP_214972 or NP_215703 or NP_217374

13. 1p3h5c m+2.0h2o m+nad m→e4hglu m+h m+nadh m (PHCDm__cytop), EC 1.2.1.88, 1.5.1.12
   2 h2o m H2O H2O + 1p3h5c m L 1 Pyrroline 3 hydroxy 5 carboxylate C5H6NO3 + nad m Nicotinamide adenine dinucleotide => e4hglu m L erythro 4 Hydroxyglutamate C5H8NO5 + h m H+ + nadh m Nicotinamide adenine dinucleotide - reduced  (mitochondria)
   Genes: NP_215267 or YP_177953 or NP_214972 or NP_215703 or NP_217374

14. 4hglusa m+h2o m+nad m⇌e4hglu m+2.0h m+nadh m (4HGLSDm__cytop), EC 1.2.1.88
   h2o m H2O H2O + nad m Nicotinamide adenine dinucleotide + 4hglusa m L 4 Hydroxyglutamate semialdehyde C5H9NO4 <=> e4hglu m L erythro 4 Hydroxyglutamate C5H8NO5 + 2 h m H+ + nadh m Nicotinamide adenine dinucleotide - reduced  (mitochondria)
   Genes: NP_215267 or YP_177953 or NP_214972 or NP_215703 or NP_217374

15. 3c4mop m+h m→4mop m+co2 m (OMCDCm__cytop), EC 1.1.1.85
   3c4mop m 3-Carboxy-4-methyl-2-oxopentanoate + h m H+ => 4mop m 4-Methyl-2-oxopentanoate + co2 m CO2 CO2  (mitochondria)
   Genes: NP_216726

16. 5.0h m+malACP m+4.0nadph m+2.0o2 m+palmACP m→ACP m+co2 m+5.0h2o m+4.0nadp m+ocdcyaACP m (FAS182ACPm__cytop)
   malACP m Malonyl-[acyl-carrier protein] + 2 o2 m O2 O2 + 4 nadph m Nicotinamide adenine dinucleotide phosphate - reduced + palmACP m Palmitoyl-ACP (n-C16:0ACP) + 5 h m H+ => ocdcyaACP m Octadecynoyl ACP n C182ACP C29H51N2O8PRS + ACP m Acyl carrier protein + 5 h2o m H2O H2O + 4 nadp m Nicotinamide adenine dinucleotide phosphate + co2 m CO2 CO2  (mitochondria)

17. ACP m+accoa m→acACP m+coa m (ACOATAm__cytop), EC 2.3.1.180, 2.3.1.179, 2.3.1.86, 2.3.1.85, 2.3.1.41, 2.3.1.38
   ACP m Acyl carrier protein + accoa m Acetyl-CoA => acACP m Acetyl-ACP + coa m Coenzyme A  (mitochondria)
   Genes: NP_216762 or NP_216898

18. acACP m+9.0h m+3.0malACP m+6.0nadph m→3.0ACP m+3.0co2 m+3.0h2o m+6.0nadp m+ocACP m (FAS80ACPm_L__cytop)
   3 malACP m Malonyl-[acyl-carrier protein] + acACP m Acetyl-ACP + 6 nadph m Nicotinamide adenine dinucleotide phosphate - reduced + 9 h m H+ => 3 ACP m Acyl carrier protein + 3 h2o m H2O H2O + ocACP m Octanoyl-ACP (n-C8:0ACP) + 6 nadp m Nicotinamide adenine dinucleotide phosphate + 3 co2 m CO2 CO2  (mitochondria)

19. h2o m+id3acald m+nadp m→2.0h m+ind3ac m+nadph m (ALDD20ym__cytop), EC 1.2.1.5
   id3acald m Indole 3 acetaldehyde C10H9NO + h2o m H2O H2O + nadp m Nicotinamide adenine dinucleotide phosphate => ind3ac m Indole 3 acetate C10H8NO2 + nadph m Nicotinamide adenine dinucleotide phosphate - reduced + 2 h m H+  (mitochondria)
   Genes: NP_215267 or YP_177953 or NP_214972 or NP_215703 or NP_214737 or NP_215282 or NP_214748 or NP_214661 or NP_216247 or NP_217374

20. 4.0h m+malACP m+myrsACP m+3.0nadph m+o2 m→ACP m+co2 m+3.0h2o m+hdeACP m+3.0nadp m (FAS161ACPm__cytop)
   malACP m Malonyl-[acyl-carrier protein] + myrsACP m Myristoyl-ACP (n-C14:0ACP) + o2 m O2 O2 + 3 nadph m Nicotinamide adenine dinucleotide phosphate - reduced + 4 h m H+ => hdeACP m Cis-hexadec-9-enoyl-[acyl-carrier protein] (n-C16:1) + ACP m Acyl carrier protein + 3 h2o m H2O H2O + 3 nadp m Nicotinamide adenine dinucleotide phosphate + co2 m CO2 CO2  (mitochondria)

21. acald m+h2o m+nadp m→ac m+2.0h m+nadph m (ALDD2ym__cytop), EC 1.2.1.5, 1.2.1.4
   acald m Acetaldehyde + h2o m H2O H2O + nadp m Nicotinamide adenine dinucleotide phosphate => ac m Acetate + nadph m Nicotinamide adenine dinucleotide phosphate - reduced + 2 h m H+  (mitochondria)
   Genes: NP_215267 or YP_177953 or NP_214972 or NP_215703 or NP_214737 or NP_215282 or NP_214748 or NP_214661 or NP_216247 or NP_217374

22. 4.0h m+malACP m+3.0nadph m+o2 m+palmACP m→ACP m+co2 m+3.0h2o m+3.0nadp m+octeACP m (FAS181ACPm__cytop)
   malACP m Malonyl-[acyl-carrier protein] + o2 m O2 O2 + 3 nadph m Nicotinamide adenine dinucleotide phosphate - reduced + palmACP m Palmitoyl-ACP (n-C16:0ACP) + 4 h m H+ => ACP m Acyl carrier protein + 3 h2o m H2O H2O + octeACP m Cis-octadec-11-enoyl-[acyl-carrier protein] (n-C18:1) + 3 nadp m Nicotinamide adenine dinucleotide phosphate + co2 m CO2 CO2  (mitochondria)

23. glu5sa m+h2o m+nadp m→glu L m+2.0h m+nadph m (PYR5CDm__cytop), EC 1.5.1.12
   glu5sa m L-Glutamate 5-semialdehyde + h2o m H2O H2O + nadp m Nicotinamide adenine dinucleotide phosphate => nadph m Nicotinamide adenine dinucleotide phosphate - reduced + glu L m L-Glutamate + 2 h m H+  (mitochondria)
   Genes: NP_215267 or YP_177953 or NP_214972 or NP_215703 or NP_217374

24. acg5sa m+glu L m→acorn m+akg m (ACOTAim__cytop), EC 2.6.1.11
   acg5sa m N-Acetyl-L-glutamate 5-semialdehyde + glu L m L-Glutamate => acorn m N2-Acetyl-L-ornithine + akg m 2-Oxoglutarate  (mitochondria)
   Genes: NP_216171 or NP_217105 or NP_217807

25. icit m+nad m⇌akg m+co2 m+nadh m (ICDHxm__cytop), EC 1.1.1.41, 1.1.1.286
   icit m Isocitrate + nad m Nicotinamide adenine dinucleotide <=> akg m 2-Oxoglutarate + co2 m CO2 CO2 + nadh m Nicotinamide adenine dinucleotide - reduced  (mitochondria)
   Genes: NP_217511

26. akg m+h m+lpam m⇌co2 m+sdhlam m (AKGDam__cytop), EC 1.2.4.2
   h m H+ + lpam m Lipoamide C8H15NOS2 + akg m 2-Oxoglutarate <=> sdhlam_m_S Succinyldihydrolipoamide C12H20NO4S2 + co2 m CO2 CO2  (mitochondria)

27. icit m+nadp m⇌akg m+co2 m+nadph m (ICDHym__cytop), EC 1.1.1.42
   icit m Isocitrate + nadp m Nicotinamide adenine dinucleotide phosphate <=> nadph m Nicotinamide adenine dinucleotide phosphate - reduced + akg m 2-Oxoglutarate + co2 m CO2 CO2  (mitochondria)
   Genes: NP_217856

28. dcaACP m+3.0h m+malACP m+2.0nadph m→ACP m+co2 m+ddcaACP m+h2o m+2.0nadp m (FAS120ACPm__cytop)
   malACP m Malonyl-[acyl-carrier protein] + 2 nadph m Nicotinamide adenine dinucleotide phosphate - reduced + 3 h m H+ + dcaACP m Decanoyl-ACP (n-C10:0ACP) => ddcaACP m Dodecanoyl-ACP (n-C12:0ACP) + ACP m Acyl carrier protein + h2o m H2O H2O + 2 nadp m Nicotinamide adenine dinucleotide phosphate + co2 m CO2 CO2  (mitochondria)

29. ddcaACP m+3.0h m+malACP m+2.0nadph m→ACP m+co2 m+h2o m+myrsACP m+2.0nadp m (FAS140ACPm__cytop)
   malACP m Malonyl-[acyl-carrier protein] + ddcaACP m Dodecanoyl-ACP (n-C12:0ACP) + 2 nadph m Nicotinamide adenine dinucleotide phosphate - reduced + 3 h m H+ => myrsACP m Myristoyl-ACP (n-C14:0ACP) + ACP m Acyl carrier protein + h2o m H2O H2O + 2 nadp m Nicotinamide adenine dinucleotide phosphate + co2 m CO2 CO2  (mitochondria)

30. 3.0h m+malACP m+myrsACP m+2.0nadph m→ACP m+co2 m+h2o m+2.0nadp m+palmACP m (FAS160ACPm__cytop)
   malACP m Malonyl-[acyl-carrier protein] + myrsACP m Myristoyl-ACP (n-C14:0ACP) + 2 nadph m Nicotinamide adenine dinucleotide phosphate - reduced + 3 h m H+ => palmACP m Palmitoyl-ACP (n-C16:0ACP) + ACP m Acyl carrier protein + h2o m H2O H2O + 2 nadp m Nicotinamide adenine dinucleotide phosphate + co2 m CO2 CO2  (mitochondria)

31. mal L m+nadp m→co2 m+nadph m+pyr m (ME2m__cytop), EC 1.1.1.40
   mal L m L-Malate + nadp m Nicotinamide adenine dinucleotide phosphate => pyr m Pyruvate + nadph m Nicotinamide adenine dinucleotide phosphate - reduced + co2 m CO2 CO2  (mitochondria)
   Genes: NP_216848

32. 3.0h m+malACP m+2.0nadph m+palmACP m→ACP m+co2 m+h2o m+2.0nadp m+ocdcaACP m (FAS180ACPm__cytop)
   malACP m Malonyl-[acyl-carrier protein] + 2 nadph m Nicotinamide adenine dinucleotide phosphate - reduced + palmACP m Palmitoyl-ACP (n-C16:0ACP) + 3 h m H+ => ocdcaACP m Octadecanoyl-ACP (n-C18:0ACP) + ACP m Acyl carrier protein + h2o m H2O H2O + 2 nadp m Nicotinamide adenine dinucleotide phosphate + co2 m CO2 CO2  (mitochondria)

33. h2o m+nadp m→nad m+pi m (NADPPPSm__cytop), EC 3.1.3.2, 3.1.3.1
   h2o m H2O H2O + nadp m Nicotinamide adenine dinucleotide phosphate => nad m Nicotinamide adenine dinucleotide + pi m Phosphate  (mitochondria)

34. h2o m+nad m→adprib m+h m+ncam m (NADNm__cytop), EC 3.2.2.6, 3.2.2.5
   h2o m H2O H2O + nad m Nicotinamide adenine dinucleotide => adprib m ADPribose C15H21N5O14P2 + h m H+ + ncam m Nicotinamide  (mitochondria)

35. 2.0h m+prpp m+quln m→co2 m+nicrnt m+ppi m (NNDPRm__cytop), EC 2.4.2.19
   2 h m H+ + quln m Quinolinate + prpp m 5-Phospho-alpha-D-ribose 1-diphosphate => ppi m Diphosphate + nicrnt m Nicotinate D-ribonucleotide + co2 m CO2 CO2  (mitochondria)
   Genes: NP_216112

36. gly m+h m+lpro m⇌alpro m+co2 m (GCCam__cytop), EC 1.4.4.2
   gly m Glycine + lpro m Lipoylprotein S2X + h m H+ <=> alpro m S Aminomethyldihydrolipoylprotein CH6NS2X + co2 m CO2 CO2  (mitochondria)

37. alpro m+thf m→dhlpro m+mlthf m+nh4 m (GCCbim__cytop), EC 2.1.2.10
   thf m 5,6,7,8-Tetrahydrofolate + alpro m S Aminomethyldihydrolipoylprotein CH6NS2X => mlthf m 5,10-Methylenetetrahydrofolate + nh4 m Ammonium + dhlpro m Dihydrolipolprotein H2S2X  (mitochondria)

38. dhlpro m+nad m⇌h m+lpro m+nadh m (GCCcm__cytop), EC 1.8.1.4
   dhlpro m Dihydrolipolprotein H2S2X + nad m Nicotinamide adenine dinucleotide <=> lpro m Lipoylprotein S2X + h m H+ + nadh m Nicotinamide adenine dinucleotide - reduced  (mitochondria)

39. 2obut m+h m+pyr m→2ahbut m+co2 m (ACHBSm__cytop), EC 2.2.1.6
   2obut m 2-Oxobutanoate + pyr m Pyruvate + h m H+ => 2ahbut m (S)-2-Aceto-2-hydroxybutanoate + co2 m CO2 CO2  (mitochondria)

40. gly m+h m+lpam m⇌alpam m+co2 m (GCC2am__cytop), EC 1.4.4.2
   gly m Glycine + h m H+ + lpam m Lipoamide C8H15NOS2 <=> alpam m S aminomethyldihydrolipoamide C9H21N2OS2 + co2 m CO2 CO2  (mitochondria)

41. alpam m+thf m→dhlam m+mlthf m+nh4 m (GCC2bim__cytop), EC 2.1.2.10
   thf m 5,6,7,8-Tetrahydrofolate + alpam m S aminomethyldihydrolipoamide C9H21N2OS2 => mlthf m 5,10-Methylenetetrahydrofolate + nh4 m Ammonium + dhlam m Dihydrolipoamide C8H17NOS2  (mitochondria)

42. dhlam m+nad m→h m+lpam m+nadh m (GCC2cm_copy2__cytop), EC 1.8.1.4
   nad m Nicotinamide adenine dinucleotide + dhlam m Dihydrolipoamide C8H17NOS2 => h m H+ + lpam m Lipoamide C8H15NOS2 + nadh m Nicotinamide adenine dinucleotide - reduced  (mitochondria)

43. hicit m+nad m⇌h m+nadh m+oxag m (HICITDm__cytop), EC 1.1.1.286, 1.1.1.87, 1.1.1.155
   hicit m Homoisocitrate C7H7O7 + nad m Nicotinamide adenine dinucleotide <=> h m H+ + nadh m Nicotinamide adenine dinucleotide - reduced + oxag m Oxaloglutarate C7H5O7  (mitochondria)
   Genes: NP_217511

44. acald m+h m+nadh m→etoh m+nad m (ALCD2irm__cytop), EC 1.1.1.71, 1.1.1.1
   acald m Acetaldehyde + h m H+ + nadh m Nicotinamide adenine dinucleotide - reduced => etoh m Ethanol + nad m Nicotinamide adenine dinucleotide  (mitochondria)
   Genes: NP_216775 or NP_217561 or NP_216378 or NP_217602

45. h2o m+nad m+lald L m→2.0h m+lac L m+nadh m (LCADm__cytop), EC 1.2.1.22
   lald L m L-Lactaldehyde + h2o m H2O H2O + nad m Nicotinamide adenine dinucleotide => lac L m L-Lactate + 2 h m H+ + nadh m Nicotinamide adenine dinucleotide - reduced  (mitochondria)
   Genes: NP_215267 or YP_177953 or NP_214972 or NP_215703 or NP_214737 or NP_215282 or NP_214748 or NP_214661 or NP_216247 or NP_217374

46. h m+2.0pyr m→alac S m+co2 m (ACLSm__cytop), EC 2.2.1.6
   2 pyr m Pyruvate + h m H+ => alac S m (S)-2-Acetolactate + co2 m CO2 CO2  (mitochondria)

47. 1p3h5c m+h2o m+h m⇌4hglusa m (PHCHGSm__cytop)
   h2o m H2O H2O + h m H+ + 1p3h5c m L 1 Pyrroline 3 hydroxy 5 carboxylate C5H6NO3 <=> 4hglusa m L 4 Hydroxyglutamate semialdehyde C5H9NO4  (mitochondria)

48. h m+nadph m+trdox m→nadp m+trdrd m (TRDRm__cytop), EC 1.6.4.5, 1.8.1.9
   nadph m Nicotinamide adenine dinucleotide phosphate - reduced + trdox m Oxidized thioredoxin + h m H+ => trdrd m Reduced thioredoxin + nadp m Nicotinamide adenine dinucleotide phosphate  (mitochondria)
   Genes: NP_218430

49. glu5sa m⇌1pyr5c m+h2o m+h m (G5SADrm__cytop)
   glu5sa m L-Glutamate 5-semialdehyde <=> 1pyr5c m 1-Pyrroline-5-carboxylate + h2o m H2O H2O + h m H+  (mitochondria)

50. 1pyr5c m+2.0h2o m+nad m→glu L m+h m+nadh m (P5CDm__cytop), EC 1.2.1.88, 1.5.1.12
   1pyr5c m 1-Pyrroline-5-carboxylate + 2 h2o m H2O H2O + nad m Nicotinamide adenine dinucleotide => glu L m L-Glutamate + h m H+ + nadh m Nicotinamide adenine dinucleotide - reduced  (mitochondria)

51. h m+oxag m⇌2oxoadp m+co2 m (OXAGm__cytop), EC 1.1.1.286, 1.1.1.87
   h m H+ + oxag m Oxaloglutarate C7H5O7 <=> 2oxoadp m 2 Oxoadipate C6H6O5 + co2 m CO2 CO2  (mitochondria)

52. atp m+h m+pan4p m→dpcoa m+ppi m (PTPATim__cytop), EC 2.7.7.3
   pan4p m Pantetheine 4'-phosphate + atp m ATP C10H12N5O13P3 + h m H+ => dpcoa m Dephospho-CoA + ppi m Diphosphate  (mitochondria)

53. atp m+dpcoa m→adp m+coa m+h m (DPCOAKm__cytop), EC 2.7.1.24
   dpcoa m Dephospho-CoA + atp m ATP C10H12N5O13P3 => coa m Coenzyme A + h m H+ + adp m ADP C10H12N5O10P2  (mitochondria)

54. atp m+coa m+succ m⇌adp m+pi m+succoa m (SUCOASm__cytop), EC 6.2.1.5
   succ m Succinate + coa m Coenzyme A + atp m ATP C10H12N5O13P3 <=> succoa m Succinyl-CoA + adp m ADP C10H12N5O10P2 + pi m Phosphate  (mitochondria)

55. atp m+coa m+itacon m⇌adp m+itaccoa m+pi m (ITCOALm__cytop), EC 6.2.1.5
   itacon m Itaconate C5H4O4 + coa m Coenzyme A + atp m ATP C10H12N5O13P3 <=> itaccoa m Itaconyl CoA C26H35N7O19P3S + adp m ADP C10H12N5O10P2 + pi m Phosphate  (mitochondria)

56. coa m+nad m+pyr m→accoa m+co2 m+nadh m (PDHm__cytop), EC 1.2.4.1, 1.2.1.51, 1.8.1.4, 2.3.1.12
   pyr m Pyruvate + coa m Coenzyme A + nad m Nicotinamide adenine dinucleotide => accoa m Acetyl-CoA + co2 m CO2 CO2 + nadh m Nicotinamide adenine dinucleotide - reduced  (mitochondria)

57. 3mob m+accoa m+h2o m→3c3hmp m+coa m+h m (IPPSm__cytop), EC 2.3.3.13
   3mob m 3-Methyl-2-oxobutanoate + h2o m H2O H2O + accoa m Acetyl-CoA => coa m Coenzyme A + h m H+ + 3c3hmp m 3-Carboxy-3-hydroxy-4-methylpentanoate  (mitochondria)
   Genes: NP_218227

58. h m+nadh m+q6 m→nad m+q6h2 m (NADH2_u6m__cytop), EC 1.6.99.3
   q6_m_Ubiquinone 6 C39H58O4 + h m H+ + nadh m Nicotinamide adenine dinucleotide - reduced => q6h2_m_Ubiquinol 6 C39H60O4 + nad m Nicotinamide adenine dinucleotide  (mitochondria)
   Genes: NP_214906 or NP_216370

59. gly m+nad m+thf m→co2 m+mlthf m+nadh m+nh4 m (GLYCLm__cytop), EC 1.8.1.4, 1.4.4.2, 2.1.2.10
   gly m Glycine + thf m 5,6,7,8-Tetrahydrofolate + nad m Nicotinamide adenine dinucleotide => mlthf m 5,10-Methylenetetrahydrofolate + nh4 m Ammonium + co2 m CO2 CO2 + nadh m Nicotinamide adenine dinucleotide - reduced  (mitochondria)

60. ser L m+thf m⇌gly m+h2o m+mlthf m (GHMT2rm__cytop), EC 2.1.2.1
   ser L m L-Serine + thf m 5,6,7,8-Tetrahydrofolate <=> gly m Glycine + mlthf m 5,10-Methylenetetrahydrofolate + h2o m H2O H2O  (mitochondria)
   Genes: YP_177787 or NP_214584

61. 4hpro LT m+nad m⇌1p3h5c m+2.0h m+nadh m (HPROxm__cytop), EC 1.5.1.2, 1.5.1.12
   nad m Nicotinamide adenine dinucleotide + 4hpro LT m Trans 4 Hydroxy L proline C5H9NO3 <=> 2 h m H+ + 1p3h5c m L 1 Pyrroline 3 hydroxy 5 carboxylate C5H6NO3 + nadh m Nicotinamide adenine dinucleotide - reduced  (mitochondria)
   Genes: NP_215267 or YP_177953 or NP_214972 or NP_215703 or NP_217374

62. ddcaACP m+4.0h m+malACP m+3.0nadph m+o2 m→ACP m+co2 m+3.0h2o m+3.0nadp m+tdeACP m (FAS141ACPm__cytop)
   malACP m Malonyl-[acyl-carrier protein] + ddcaACP m Dodecanoyl-ACP (n-C12:0ACP) + o2 m O2 O2 + 3 nadph m Nicotinamide adenine dinucleotide phosphate - reduced + 4 h m H+ => tdeACP m Cis-tetradec-7-enoyl-[acyl-carrier protein] (n-C14:1) + ACP m Acyl carrier protein + 3 h2o m H2O H2O + 3 nadp m Nicotinamide adenine dinucleotide phosphate + co2 m CO2 CO2  (mitochondria)

63. 3.0h m+malACP m+2.0nadph m+ocACP m→ACP m+co2 m+dcaACP m+h2o m+2.0nadp m (FAS100ACPm__cytop)
   malACP m Malonyl-[acyl-carrier protein] + 2 nadph m Nicotinamide adenine dinucleotide phosphate - reduced + 3 h m H+ + ocACP m Octanoyl-ACP (n-C8:0ACP) => ACP m Acyl carrier protein + h2o m H2O H2O + dcaACP m Decanoyl-ACP (n-C10:0ACP) + 2 nadp m Nicotinamide adenine dinucleotide phosphate + co2 m CO2 CO2  (mitochondria)

64. atp m+fmn m+h m→fad m+ppi m (FMNATm__cytop), EC 2.7.7.2
   fmn m FMN C17H19N4O9P + atp m ATP C10H12N5O13P3 + h m H+ => fad m Flavin adenine dinucleotide oxidized + ppi m Diphosphate  (mitochondria)

65. fadh2 m+q6 m⇌fad m+q6h2 m (SUCD3_u6m__cytop), EC 1.3.5.1
   q6_m_Ubiquinone 6 C39H58O4 + fadh2 m Flavin adenine dinucleotide reduced <=> q6h2_m_Ubiquinol 6 C39H60O4 + fad m Flavin adenine dinucleotide oxidized  (mitochondria)

66. fad m+succ m⇌fadh2 m+fum m (SUCD1m__cytop), EC 1.3.5.1
   succ m Succinate + fad m Flavin adenine dinucleotide oxidized <=> fadh2 m Flavin adenine dinucleotide reduced + fum m Fumarate  (mitochondria)

67. fum m+h2o m⇌mal L m (FUMm__cytop), EC 4.2.1.2
   fum m Fumarate + h2o m H2O H2O <=> mal L m L-Malate  (mitochondria)
   Genes: NP_215614

68. mal L m+nad m→co2 m+nadh m+pyr m (ME1m__cytop), EC 1.1.1.38, 1.1.1.39
   mal L m L-Malate + nad m Nicotinamide adenine dinucleotide => pyr m Pyruvate + co2 m CO2 CO2 + nadh m Nicotinamide adenine dinucleotide - reduced  (mitochondria)
   Genes: NP_216848

69. q6 m+succ m⇌fum m+q6h2 m (SUCD2_u6m__cytop), EC 1.3.5.1
   q6_m_Ubiquinone 6 C39H58O4 + succ m Succinate <=> fum m Fumarate + q6h2_m_Ubiquinol 6 C39H60O4  (mitochondria)

70. atp m+dnad m+nh4 m→amp m+h m+nad m+ppi m (NADS1m__cytop), EC 6.3.5.1, 6.3.1.5
   dnad m Deamino-NAD+ + nh4 m Ammonium + atp m ATP C10H12N5O13P3 => h m H+ + amp m AMP C10H12N5O7P + nad m Nicotinamide adenine dinucleotide + ppi m Diphosphate  (mitochondria)
   Genes: NP_216954

71. h2o m+id3acald m+nad m→2.0h m+ind3ac m+nadh m (ALDD20xm__cytop), EC 1.2.1.3
   id3acald m Indole 3 acetaldehyde C10H9NO + h2o m H2O H2O + nad m Nicotinamide adenine dinucleotide => ind3ac m Indole 3 acetate C10H8NO2 + 2 h m H+ + nadh m Nicotinamide adenine dinucleotide - reduced  (mitochondria)
   Genes: NP_215267 or YP_177953 or NP_214972 or NP_214737 or NP_215282 or NP_214748 or NP_214661 or NP_216247 or NP_217374

72. 4abutn m+h2o m+nad m→4abut m+2.0h m+nadh m (ABUTDm__cytop), EC 1.2.1.3, 1.2.1.19
   h2o m H2O H2O + 4abutn m 4-Aminobutanal + nad m Nicotinamide adenine dinucleotide => 2 h m H+ + 4abut m 4-Aminobutanoate + nadh m Nicotinamide adenine dinucleotide - reduced  (mitochondria)
   Genes: NP_215267 or YP_177953 or NP_214972 or NP_215703 or NP_214737 or NP_215282 or NP_214748 or NP_214661 or NP_216247 or NP_217374

73. acald m+h2o m+nad m→ac m+2.0h m+nadh m (ALDD2xm__cytop), EC 1.2.1.5, 1.2.1.3
   acald m Acetaldehyde + h2o m H2O H2O + nad m Nicotinamide adenine dinucleotide => ac m Acetate + 2 h m H+ + nadh m Nicotinamide adenine dinucleotide - reduced  (mitochondria)
   Genes: NP_215267 or YP_177953 or NP_214972 or NP_214737 or NP_215282 or NP_214748 or NP_214661 or NP_216247 or NP_217374

74. h2o m+ncam m⇌nac m+nh4 m (NNAMrm__cytop), EC 3.5.1.19
   h2o m H2O H2O + ncam m Nicotinamide <=> nac m Nicotinate + nh4 m Ammonium  (mitochondria)
   Genes: NP_216559

75. hcit m⇌b124tc m+h2o m (MCITDm__cytop)
   hcit m 2 Hydroxybutane 1 2 4 tricarboxylate C7H7O7 <=> b124tc m But 1 ene 1 2 4 tricarboxylate C7H5O6 + h2o m H2O H2O  (mitochondria)

76. 14glun c→glycogen c+h2o c (GBEZ__cytop)
   14glun c 1 4 alpha D Glucosyl n C6H12O6 => glycogen c Glycogen C6H10O5 + h2o c H2O H2O  (cytosol)
   Genes: NP_215842

77. glycogen c→bglycogen c (GLBRAN2__cytop), EC 2.4.1.18
   glycogen c Glycogen C6H10O5 => bglycogen c Branching glycogen  (cytosol)
   Genes: NP_215842

78. bglycogen c→glycogen c (GLDBRAN2__cytop), EC 2.4.1.18
   bglycogen c Branching glycogen => glycogen c Glycogen C6H10O5  (cytosol)
   Genes: YP_177821

79. clpn140 p+h2o p→h p+pa140 p+pg140 p (CLPNH140pp__cytop)
   clpn140 p Cardiolipin (tetratetradecanoyl, n-C14:0) + h2o p H2O H2O => pa140 p 1,2-ditetradecanoyl-sn-glycerol 3-phosphate + pg140 p Phosphatidylglycerol (ditetradecanoyl, n-C14:0) + h p H+  (periplasm)

80. suchms c+ch4s c→h c+met L c+succ c (SHSL3__cytop), EC 4.2.99.9
   suchms c O-Succinyl-L-homoserine + ch4s c Methanethiol CH4S => h c H+ + met L c L-Methionine + succ c Succinate  (cytosol)
   Genes: NP_214905 or NP_215595 or NP_217857

81. h c+nadh c+46dh25dohxn c→2ddglcn c+nad c (DKII__cytop)
   h c H+ + nadh c Nicotinamide adenine dinucleotide - reduced + 46dh25dohxn c 4S 4 6 Dihydroxy 2 5 dioxohexanoate C6H7O6 => 2ddglcn c 2-Dehydro-3-deoxy-D-gluconate + nad c Nicotinamide adenine dinucleotide  (cytosol)
   Genes: NP_217373 or NP_215999 or NP_215442 or NP_218047 or NP_215201 or YP_177905 or NP_215283 or NP_216230 or NP_215660 or NP_215866 or NP_216457 or NP_216444 or NP_218065 or NP_218076 or NP_218066 or NP_217266 or NP_216518

82. btal c+h2o c+nad c→but c+2.0h c+nadh c (ALDD4__cytop)
   btal c Butanal C4H8O + nad c Nicotinamide adenine dinucleotide + h2o c H2O H2O => 2 h c H+ + nadh c Nicotinamide adenine dinucleotide - reduced + but c Butyrate (n-C4:0)  (cytosol)
   Genes: NP_215267 or YP_177953 or NP_214972 or NP_215703 or NP_214737 or NP_215282 or NP_214748 or NP_214661 or NP_216247 or NP_217374

83. accoa c+but c→ac c+btcoa c (BUTCT__cytop), EC 2.8.3.8
   accoa c Acetyl-CoA + but c Butyrate (n-C4:0) => ac c Acetate + btcoa c Butanoyl-CoA  (cytosol)

84. achms c+ch4s c⇌ac c+h c+met L c (AHSERL__cytop), EC 2.5.1.49
   achms c O Acetyl L homoserine C6H11NO4 + ch4s c Methanethiol CH4S <=> ac c Acetate + h c H+ + met L c L-Methionine  (cytosol)
   Genes: NP_214905 or NP_215595 or NP_217857

85. ac c+atp c⇌actp c+adp c (ACKr__cytop), EC 2.7.2.1, 2.7.2.15
   ac c Acetate + atp c ATP C10H12N5O13P3 <=> adp c ADP C10H12N5O10P2 + actp c Acetyl phosphate  (cytosol)
   Genes: NP_214923 or NP_214903

86. accoa c+pi c⇌actp c+coa c (PTAr__cytop), EC 2.3.1.8
   pi c Phosphate + accoa c Acetyl-CoA <=> actp c Acetyl phosphate + coa c Coenzyme A  (cytosol)
   Genes: NP_214922

87. 3otdcoa c+coa c→accoa c+ddcacoa c (ACACT9__cytop)
   3otdcoa c 3-Oxotetradecanoyl-CoA + coa c Coenzyme A => accoa c Acetyl-CoA + ddcacoa c Dodecanoyl-CoA (n-C12:0CoA)  (cytosol)
   Genes: NP_218073 or NP_218063 or NP_215374 or NP_215839 or NP_214757 or NP_215590

88. accoa c+anth c→acanth c+coa c (ACANTHAT__cytop)
   accoa c Acetyl-CoA + anth c Anthranilate => acanth c N-Acetylanthranilate + coa c Coenzyme A  (cytosol)
   Genes: YP_177989

89. atp c+coa c+hdca c⇌amp c+pmtcoa c+ppi c (FACOAL160__cytop), EC 6.2.1.3
   hdca c Hexadecanoate (n-C16:0) + atp c ATP C10H12N5O13P3 + coa c Coenzyme A <=> amp c AMP C10H12N5O7P + ppi c Diphosphate + pmtcoa c Palmitoyl-CoA (n-C16:0CoA)  (cytosol)
   Genes: NP_214728 or NP_218023 or NP_216037 or NP_216266 or NP_216900 or NP_218343 or NP_215574 or NP_218078 or NP_214613 or NP_217446 or NP_217466 or NP_217021 or NP_214633 or NP_215701 or NP_215722 or YP_177983 or NP_214784 or NP_216045 or NP_216703 or NP_216441 or YP_177686 or NP_215065 or NP_214680 or NP_218184 or NP_217457 or NP_215943 or NP_217605

90. glyc3p c+0.1pmtcoa c+0.03tdcoa c+0.07fa11coa c+0.17fa12coa c+0.01fa1coa c+0.2fa3coa c+0.34fa4coa c+0.05fa6coa c+0.03strcoa c→coa c+0.011ag3p BS c (G3POA_BS__cytop)
   0.17 fa12coa c Anteiso C170 CoA C38H64N7O17P3S1 + 0.03 strcoa c Stearyl CoA n C180CoA C39H66N7O17P3S + 0.2 fa3coa c Iso C150 CoA C36H60N7O17P3S1 + 0.07 fa11coa c Iso C170 CoA C38H64N7O17P3S1 + glyc3p c Glycerol 3-phosphate + 0.01 fa1coa c Iso C140 CoA C35H58N7O17P3S1 + 0.34 fa4coa c Anteiso C150 CoA C36H60N7O17P3S1 + 0.03 tdcoa c Tetradecanoyl-CoA (n-C14:0CoA) + 0.05 fa6coa c Iso C160 CoA C37H62N7O17P3S1 + 0.1 pmtcoa c Palmitoyl-CoA (n-C16:0CoA) => 0.01 1ag3p BS c 1 Acyl sn glycerol 3 phsophate C1868H3636O700P100 + coa c Coenzyme A  (cytosol)

91. accoa c+gly c⇌2aobut c+coa c (GLYAT__cytop), EC 2.3.1.37, 2.3.1.29
   accoa c Acetyl-CoA + gly c Glycine <=> 2aobut c L-2-Amino-3-oxobutanoate + coa c Coenzyme A  (cytosol)
   Genes: YP_177822

92. athr L c+nadp c⇌2aobut c+h c+nadph c (ATHRDHr__cytop), EC 1.1.1.381
   nadp c Nicotinamide adenine dinucleotide phosphate + athr L c L-Allo-threonine <=> h c H+ + nadph c Nicotinamide adenine dinucleotide phosphate - reduced + 2aobut c L-2-Amino-3-oxobutanoate  (cytosol)
   Genes: NP_215279 or NP_216398 or NP_217266 or NP_214998

93. gthox c+h c+nadph c→2.0gthrd c+nadp c (GTHOr__cytop), EC 1.8.1.7
   h c H+ + nadph c Nicotinamide adenine dinucleotide phosphate - reduced + gthox c Oxidized glutathione => nadp c Nicotinamide adenine dinucleotide phosphate + 2 gthrd c Reduced glutathione  (cytosol)
   Genes: NP_217229 or NP_217820 or YP_177756 or YP_177910 or NP_214976

94. fald c+gthrd c+nad c⇌Sfglutth c+h c+nadh c (FALDH__cytop), EC 1.1.1.284, 1.2.1.1
   fald c Formaldehyde + nad c Nicotinamide adenine dinucleotide + gthrd c Reduced glutathione <=> Sfglutth c S-Formylglutathione + h c H+ + nadh c Nicotinamide adenine dinucleotide - reduced  (cytosol)
   Genes: NP_216411 or YP_177754 or NP_216775 or YP_177699 or NP_217602

95. hmgth c+nad c⇌Sfglutth c+h c+nadh c (FALDH2__cytop), EC 1.1.1.284
   nad c Nicotinamide adenine dinucleotide + hmgth c Hydroxymethylglutathione <=> Sfglutth c S-Formylglutathione + h c H+ + nadh c Nicotinamide adenine dinucleotide - reduced  (cytosol)
   Genes: NP_216411 or YP_177754 or NP_216775 or YP_177699 or NP_217602

96. galt1p c+nad c⇌h c+nadh c+tag6p D c (GLTPD__cytop), EC 1.1.1.251
   galt1p c Galactitol 1-phosphate + nad c Nicotinamide adenine dinucleotide <=> h c H+ + nadh c Nicotinamide adenine dinucleotide - reduced + tag6p D c D-Tagatose 6-phosphate  (cytosol)
   Genes: NP_216411 or YP_177754 or NP_216775 or NP_217602 or NP_216046 or NP_217657

97. accoa c+23.0h c+8.0malcoa c+16.0nadph c→8.0co2 c+9.0coa c+7.0h2o c+16.0nadp c+ocdca c (KAS13__cytop), EC 2.3.1.41
   accoa c Acetyl-CoA + 23 h c H+ + 16 nadph c Nicotinamide adenine dinucleotide phosphate - reduced + 8 malcoa c Malonyl CoA C24H33N7O19P3S => 8 co2 c CO2 CO2 + 16 nadp c Nicotinamide adenine dinucleotide phosphate + ocdca c Octadecanoate (n-C18:0) + 7 h2o c H2O H2O + 9 coa c Coenzyme A  (cytosol)

98. coa c+oxadpcoa c→accoa c+succoa c (3OXCOAT__cytop), EC 2.3.1.16, 2.3.1.174
   oxadpcoa c 3-Oxoadipyl-CoA + coa c Coenzyme A => accoa c Acetyl-CoA + succoa c Succinyl-CoA  (cytosol)
   Genes: NP_218073 or NP_218063 or NP_215374 or NP_215839 or NP_214757 or NP_215590

99. accoa c+gam1p c→acgam1p c+coa c+h c (G1PACT__cytop), EC 2.3.1.4, 2.3.1.157
   accoa c Acetyl-CoA + gam1p c D-Glucosamine 1-phosphate => h c H+ + acgam1p c N-Acetyl-D-glucosamine 1-phosphate + coa c Coenzyme A  (cytosol)
   Genes: NP_215534

100. acgam1p c+h c+utp c→ppi c+uacgam c (UAGDP__cytop), EC 2.7.7.23
   utp c UTP C9H11N2O15P3 + h c H+ + acgam1p c N-Acetyl-D-glucosamine 1-phosphate => uacgam c UDP-N-acetyl-D-glucosamine + ppi c Diphosphate  (cytosol)
   Genes: NP_215534

101. amp c+pppi c⇌adp c+ppi c (ADK2__cytop), EC 2.7.4.3
   amp c AMP C10H12N5O7P + pppi c Inorganic triphosphate <=> adp c ADP C10H12N5O10P2 + ppi c Diphosphate  (cytosol)
   Genes: NP_215247

102. g1p c+h c+utp c⇌ppi c+udpg c (GALUi__cytop), EC 2.7.7.64, 2.7.7.9
   utp c UTP C9H11N2O15P3 + h c H+ + g1p c D-Glucose 1-phosphate <=> ppi c Diphosphate + udpg c UDPglucose  (cytosol)
   Genes: NP_215508

103. atp c+h c+nmn c⇌nad c+ppi c (NMNAT__cytop), EC 2.7.7.18, 2.7.7.1
   nmn c NMN C11H14N2O8P + h c H+ + atp c ATP C10H12N5O13P3 <=> nad c Nicotinamide adenine dinucleotide + ppi c Diphosphate  (cytosol)
   Genes: NP_216937

104. h2o c+nad c+hpdcal c→2.0h c+nadh c+hpdca c (ALDD17__cytop)
   nad c Nicotinamide adenine dinucleotide + hpdcal c Heptadecanal C17H34O + h2o c H2O H2O => 2 h c H+ + nadh c Nicotinamide adenine dinucleotide - reduced + hpdca c Heptadecanoate C170 C17H33O2  (cytosol)
   Genes: NP_215267 or YP_177953 or NP_214972 or NP_215703 or NP_214737 or NP_215282 or NP_214748 or NP_214661 or NP_216247 or NP_217374

105. atp c+cbi c+h c⇌adocbi c+pppi c (CBIAT__cytop), EC 2.5.1.17
   h c H+ + atp c ATP C10H12N5O13P3 + cbi c Cobinamide <=> adocbi c Adenosyl cobinamide + pppi c Inorganic triphosphate  (cytosol)
   Genes: YP_177908

106. adocbi c+atp c→adocbip c+adp c+h c (ADOCBIK__cytop), EC 2.7.1.156
   adocbi c Adenosyl cobinamide + atp c ATP C10H12N5O13P3 => adp c ADP C10H12N5O10P2 + h c H+ + adocbip c Adenosyl cobinamide phosphate  (cytosol)
   Genes: NP_214768

107. adocbip c+gtp c+h c→agdpcbi c+ppi c (ACBIPGT__cytop), EC 2.7.7.62
   h c H+ + adocbip c Adenosyl cobinamide phosphate + gtp c GTP C10H12N5O14P3 => ppi c Diphosphate + agdpcbi c Adenosine-GDP-cobinamide  (cytosol)
   Genes: NP_214768

108. atp c+coa c+fa11 c⇌amp c+ppi c+fa11coa c (FACOAL170_ISO__cytop)
   fa11 c Fatty acid (Iso-C17:0) + atp c ATP C10H12N5O13P3 + coa c Coenzyme A <=> amp c AMP C10H12N5O7P + fa11coa c Iso C170 CoA C38H64N7O17P3S1 + ppi c Diphosphate  (cytosol)
   Genes: NP_214728 or NP_218023 or NP_216037 or NP_216266 or NP_216900 or NP_218343 or NP_215574 or NP_218078 or NP_214613 or NP_217446 or NP_217466 or NP_217021 or NP_214633 or NP_215701 or NP_215722 or YP_177983 or NP_214784 or NP_216045 or NP_216441 or YP_177686 or NP_215065 or NP_214680 or NP_218184 or NP_217457 or NP_215943 or NP_217605

109. atp c+coa c+fa10 c⇌amp c+ppi c+fa10coa c (FACOAL171_anteiso__cytop)
   fa10 c Fatty acid (Anteiso-C17:1) + atp c ATP C10H12N5O13P3 + coa c Coenzyme A <=> amp c AMP C10H12N5O7P + ppi c Diphosphate + fa10coa c Anteiso C171 CoA C38H62N7O17P3S1  (cytosol)
   Genes: NP_214728 or NP_218023 or NP_216037 or NP_216266 or NP_216900 or NP_218343 or NP_215574 or NP_218078 or NP_214613 or NP_217446 or NP_217466 or NP_217021 or NP_214633 or NP_215701 or NP_215722 or YP_177983 or NP_214784 or NP_216045 or NP_216441 or YP_177686 or NP_215065 or NP_214680 or NP_218184 or NP_217457 or NP_215943 or NP_217605

110. atp c+coa c+fa5 c⇌amp c+ppi c+fa5coa c (FACOAL161_ISO__cytop)
   atp c ATP C10H12N5O13P3 + fa5 c Fatty acid (Iso-C16:1) + coa c Coenzyme A <=> amp c AMP C10H12N5O7P + ppi c Diphosphate + fa5coa c Iso C161 CoA C37H60N7O17P3S1  (cytosol)
   Genes: NP_214728 or NP_218023 or NP_216037 or NP_216266 or NP_216900 or NP_218343 or NP_215574 or NP_218078 or NP_214613 or NP_217446 or NP_217466 or NP_217021 or NP_214633 or NP_215722 or NP_215701 or YP_177983 or NP_214784 or NP_216045 or NP_216441 or YP_177686 or NP_215065 or NP_214680 or NP_218184 or NP_215943 or NP_217457 or NP_217605

111. atp c+coa c+fa12 c⇌amp c+ppi c+fa12coa c (FACOAL170_anteiso__cytop)
   fa12 c Fatty acid (Anteiso-C17:0) + atp c ATP C10H12N5O13P3 + coa c Coenzyme A <=> amp c AMP C10H12N5O7P + fa12coa c Anteiso C170 CoA C38H64N7O17P3S1 + ppi c Diphosphate  (cytosol)
   Genes: NP_214728 or NP_218023 or NP_216037 or NP_216266 or NP_216900 or NP_218343 or NP_215574 or NP_218078 or NP_214613 or NP_217446 or NP_217466 or NP_217021 or NP_214633 or NP_215722 or NP_215701 or YP_177983 or NP_214784 or NP_216045 or NP_216441 or YP_177686 or NP_215065 or NP_214680 or NP_218184 or NP_215943 or NP_217457 or NP_217605

112. atp c+coa c+fa3 c⇌amp c+ppi c+fa3coa c (FACOAL150_ISO__cytop)
   fa3 c Fatty acid (Iso-C15:0) + atp c ATP C10H12N5O13P3 + coa c Coenzyme A <=> amp c AMP C10H12N5O7P + fa3coa c Iso C150 CoA C36H60N7O17P3S1 + ppi c Diphosphate  (cytosol)
   Genes: NP_214728 or NP_218023 or NP_216037 or NP_216266 or NP_216900 or NP_218343 or NP_215574 or NP_218078 or NP_214613 or NP_217446 or NP_217466 or NP_217021 or NP_214633 or NP_215722 or NP_215701 or YP_177983 or NP_214784 or NP_216045 or NP_216441 or YP_177686 or NP_215065 or NP_214680 or NP_218184 or NP_217457 or NP_215943 or NP_217605

113. atp c+coa c+fa4 c⇌amp c+ppi c+fa4coa c (FACOAL150_anteiso__cytop)
   atp c ATP C10H12N5O13P3 + fa4 c Fatty acid (Anteiso-C15:0) + coa c Coenzyme A <=> amp c AMP C10H12N5O7P + ppi c Diphosphate + fa4coa c Anteiso C150 CoA C36H60N7O17P3S1  (cytosol)
   Genes: NP_214728 or NP_218023 or NP_216037 or NP_216266 or NP_216900 or NP_218343 or NP_215574 or NP_218078 or NP_214613 or NP_217446 or NP_217466 or NP_217021 or NP_214633 or NP_215722 or NP_215701 or YP_177983 or NP_214784 or NP_216045 or NP_216441 or YP_177686 or NP_215065 or NP_214680 or NP_218184 or NP_217457 or NP_215943 or NP_217605

114. atp c+h c+nicrnt c⇌dnad c+ppi c (NNATr__cytop), EC 2.7.7.18, 2.7.7.1
   h c H+ + nicrnt c Nicotinate D-ribonucleotide + atp c ATP C10H12N5O13P3 <=> dnad c Deamino-NAD+ + ppi c Diphosphate  (cytosol)
   Genes: NP_216937

115. atp c+dnad c+nh4 c→amp c+h c+nad c+ppi c (NADS1__cytop), EC 6.3.5.1, 6.3.1.5
   dnad c Deamino-NAD+ + atp c ATP C10H12N5O13P3 + nh4 c Ammonium => amp c AMP C10H12N5O7P + h c H+ + nad c Nicotinamide adenine dinucleotide + ppi c Diphosphate  (cytosol)
   Genes: NP_216954

116. h c+nadh c+tdec2eACP c→dcaACP c+nad c (EAR100x__cytop)
   tdec2eACP c Trans-Dec-2-enoyl-[acyl-carrier protein] + h c H+ + nadh c Nicotinamide adenine dinucleotide - reduced => nad c Nicotinamide adenine dinucleotide + dcaACP c Decanoyl-ACP (n-C10:0ACP)  (cytosol)
   Genes: NP_215283 or NP_216000

117. dcaACP c+h c+malACP c→3oddecACP c+ACP c+co2 c (3OAS120__cytop), EC 2.3.1.86
   h c H+ + malACP c Malonyl-[acyl-carrier protein] + dcaACP c Decanoyl-ACP (n-C10:0ACP) => co2 c CO2 CO2 + ACP c Acyl carrier protein + 3oddecACP c 3-Oxododecanoyl-[acyl-carrier protein]  (cytosol)
   Genes: NP_216761 or NP_216762 or NP_215696

118. 3oddecACP c+h c+nadph c⇌3hddecACP c+nadp c (3OAR120__cytop), EC 1.1.1.100, 2.3.1.86, 2.3.1.85
   h c H+ + nadph c Nicotinamide adenine dinucleotide phosphate - reduced + 3oddecACP c 3-Oxododecanoyl-[acyl-carrier protein] <=> nadp c Nicotinamide adenine dinucleotide phosphate + 3hddecACP c (R)-3-Hydroxydodecanoyl-[acyl-carrier protein]  (cytosol)
   Genes: NP_215279 or NP_217373 or NP_215999 or NP_215442 or NP_216060 or NP_218047 or NP_215201 or YP_177905 or NP_215283 or NP_216230 or NP_217573 or NP_215660 or NP_214998 or NP_215866 or NP_215366 or NP_216457 or NP_216444 or NP_218065 or NP_218076 or NP_218066 or NP_214662 or NP_217266 or NP_216518

119. g6p c+nadp c⇌6pgl c+h c+nadph c (G6PDH2r__cytop), EC 1.1.1.363, 1.1.1.49
   nadp c Nicotinamide adenine dinucleotide phosphate + g6p c D-Glucose 6-phosphate <=> h c H+ + nadph c Nicotinamide adenine dinucleotide phosphate - reduced + 6pgl c 6-phospho-D-glucono-1,5-lactone  (cytosol)
   Genes: NP_215963 or YP_177789

120. 6pgl c+h2o c→6pgc c+h c (PGL__cytop), EC 3.1.1.31
   6pgl c 6-phospho-D-glucono-1,5-lactone + h2o c H2O H2O => h c H+ + 6pgc c 6-Phospho-D-gluconate  (cytosol)
   Genes: NP_215961

121. 6pgc c+nadp c→co2 c+nadph c+ru5p D c (GND__cytop), EC 1.1.1.44, 1.1.1.351
   nadp c Nicotinamide adenine dinucleotide phosphate + 6pgc c 6-Phospho-D-gluconate => nadph c Nicotinamide adenine dinucleotide phosphate - reduced + co2 c CO2 CO2 + ru5p D c D-Ribulose 5-phosphate  (cytosol)
   Genes: YP_177848

122. 16.0h c+6.0malcoa c+11.0nadph c+2mbcoa c→6.0co2 c+7.0coa c+5.0h2o c+11.0nadp c+fa10 c (KAS10__cytop), EC 2.3.1.41
   2mbcoa c 2-Methylbutanoyl-CoA + 16 h c H+ + 11 nadph c Nicotinamide adenine dinucleotide phosphate - reduced + 6 malcoa c Malonyl CoA C24H33N7O19P3S => 6 co2 c CO2 CO2 + 11 nadp c Nicotinamide adenine dinucleotide phosphate + fa10 c Fatty acid (Anteiso-C17:1) + 5 h2o c H2O H2O + 7 coa c Coenzyme A  (cytosol)